Histidine metabolism in an organism or community that the file does not name
Subsystem of Putida_base (Unsaif/metabolic_modelling_advancements), a genome-scale metabolic model of an organism or community that the file does not name. It holds 16 reactions and 18 genes.
The model file names no subsystems; reactions are grouped by the subsystem or pathway that their identifiers have in BiGG, VMH, KEGG or MetaCyc, so a group may be only a fragment of its pathway.

reaction | equation | compartment | EC | gene rule | PMID
ALLTAHr: Allantoate amidinohydrolase  reversible | Allantoate + H2O <-> (-)-Ureidoglycolate + Urea | cytosol | 3.5.3.4 | - | -
PRPPS: Phosphoribosylpyrophosphate synthetase | ATP + Alpha-D-Ribose 5-phosphate <-> AMP + H+ + 5-Phospho-alpha-D-ribose 1-diphosphate | cytosol | 2.7.6.1 | NP_742883.1 or NP_744888.1 | -
ATPPRT: ATP phosphoribosyltransferase | ATP + 5-Phospho-alpha-D-ribose 1-diphosphate -> Diphosphate + 1-(5-Phosphoribosyl)-ATP | cytosol | 2.4.2.17 | NP_743126.1 | -
PRATPP: Phosphoribosyl-ATP pyrophosphatase | H2O + 1-(5-Phosphoribosyl)-ATP -> H+ + Diphosphate + 1-(5-Phosphoribosyl)-AMP | cytosol | 3.6.1.31 | NP_747116.1 | -
PRAMPC: Phosphoribosyl-AMP cyclohydrolase | H2O + 1-(5-Phosphoribosyl)-AMP -> 1-(5-Phosphoribosyl)-5-[(5-phosphoribosylamino)methylideneamino]imidazole-4-carboxamide | cytosol | 3.5.4.19 | NP_747115.1 | -
PRMICI: 1-(5-phosphoribosyl)-5-[(5-phosphoribosylamino)methylideneamino)imidazole-4-carboxamide isomerase | 1-(5-Phosphoribosyl)-5-[(5-phosphoribosylamino)methylideneamino]imidazole-4-carboxamide <-> 5-[(5-phospho-1-deoxyribulos-1-ylamino)methylideneamino]-1-(5-phosphoribosyl)imidazole-4-carboxamide | cytosol | 5.3.1.16 | NP_742459.1 | -
IG3PS: Imidazole-glycerol-3-phosphate synthase | L-Glutamine + 5-[(5-phospho-1-deoxyribulos-1-ylamino)methylideneamino]-1-(5-phosphoribosyl)imidazole-4-carboxamide -> 5-Amino-1-(5-Phospho-D-ribosyl)imidazole-4-carboxamide + D-erythro-1-(Imidazol-4-yl)glycerol 3-phosphate + L-Glutamate + H+ | cytosol | 4.1.3.- | NP_742457.1 and NP_742460.1 | -
IGPDH: Imidazoleglycerol-phosphate dehydratase | D-erythro-1-(Imidazol-4-yl)glycerol 3-phosphate -> H2O + 3-(Imidazol-4-yl)-2-oxopropyl phosphate | cytosol | 4.2.1.19 | NP_742456.1 | -
HSTPT: Histidinol-phosphate transaminase | L-Glutamate + 3-(Imidazol-4-yl)-2-oxopropyl phosphate -> 2-Oxoglutarate + L-Histidinol phosphate | cytosol | 2.6.1.9 | NP_743128.1 | -
HISTP: Histidinol-phosphatase | H2O + L-Histidinol phosphate -> L-Histidinol + Phosphate | cytosol | 3.1.3.15 | NP_742229.1 | -
HISTD: Histidinol dehydrogenase | H2O + L-Histidinol + 2 NAD+ -> 3 H+ + L-Histidine + 2 NADH | cytosol | 1.1.1.23 | NP_743127.1 | -
HISDr: Histidase r | L-Histidine -> Ammonium + Urocanate | cytosol | 4.3.1.3 | NP_747133.1 | -
URCN: Urocanase | H2O + Urocanate -> 4-Imidazolone-5-propanoate | cytosol | 4.2.1.49 | NP_747134.1 | -
IZPN: Imidazolonepropionase | H2O + 4-Imidazolone-5-propanoate -> H+ + N-Formimidoyl-L-glutamate | cytosol | 3.5.2.7 | NP_745338.1 or NP_747131.1 | -
FORGLUIH | 2 H+ + H2O + N-Formimidoyl-L-glutamate -> Ammonia + N-Formyl-L-glutamate | cytosol | 3.5.3.13 | NP_747137.1 | -
NFORGLUAH: N-Formyl-L-glutamate amidohydrolase | H2O + N-Formyl-L-glutamate -> Formate + L-Glutamate + 2 H+ | cytosol | 3.5.1.68 | NP_747130.1 | -

Genes: NP_743126.1, NP_747137.1, NP_747133.1, NP_743127.1, NP_742229.1, NP_743128.1, NP_742457.1, NP_742460.1, NP_742456.1, NP_745338.1, NP_747131.1, NP_747130.1, NP_747115.1, NP_747116.1, NP_742459.1, NP_742883.1, NP_744888.1, NP_747134.1